De Novo Triacylglycerol Biosynthesis TG(20:5(5Z,8Z,11Z,14Z,17Z)/22:5(4Z,7Z,10Z,13Z,16Z)/20:5(5Z,8Z,11Z,14Z,17Z)) (SMP0158175)

Organism: Bos taurus
Category: Metabolite Pathway / Metabolic
Propagated by homology from SMP0026065

Reactions among these elements
1. Dihydroxyacetone phosphate + NADH => Glycerol 3-phosphate + NAD; catalyst: Glycerol-3-phosphate dehydrogenase [NAD(+)], cytoplasmic (GPD1)
2. Eicosapentaenoyl-CoA + Glycerol 3-phosphate => Coenzyme A + LysoPA(20:5(5Z,8Z,11Z,14Z,17Z)/0:0); catalyst: Glycerol-3-phosphate acyltransferase (GNPAT)
3. LysoPA(20:5(5Z,8Z,11Z,14Z,17Z)/0:0) + Osbondoyl-CoA => Coenzyme A + PA(20:5(5Z,8Z,11Z,14Z,17Z)/22:5(4Z,7Z,10Z,13Z,16Z)); catalyst: 1-Acyl-sn-glycerol-3-phosphate acyltransferase (AGPAT1)
4. PA(20:5(5Z,8Z,11Z,14Z,17Z)/22:5(4Z,7Z,10Z,13Z,16Z)) + Water => DG(20:5(5Z,8Z,11Z,14Z,17Z)/22:5(4Z,7Z,10Z,13Z,16Z)/0:0) + Phosphate; catalyst: Phosphatidate phosphatase
5. DG(20:5(5Z,8Z,11Z,14Z,17Z)/22:5(4Z,7Z,10Z,13Z,16Z)/0:0) + Eicosapentaenoyl-CoA => TG(20:5(5Z,8Z,11Z,14Z,17Z)/22:5(4Z,7Z,10Z,13Z,16Z)/20:5(5Z,8Z,11Z,14Z,17Z)) + Coenzyme A; catalyst: Diacylglycerol O-acyltransferase

Proteins
Glycerol-3-phosphate dehydrogenase [NAD(+)], cytoplasmic (GPD1, Q5EA88)

Metabolites
Coenzyme A; DG(20:5(5Z,8Z,11Z,14Z,17Z)/22:5(4Z,7Z,10Z,13Z,16Z)/0:0); Dihydroxyacetone phosphate; Eicosapentaenoyl-CoA; Glycerol 3-phosphate; Hydrogen Ion; LysoPA(20:5(5Z,8Z,11Z,14Z,17Z)/0:0); NAD; NADH; Osbondoyl-CoA; PA(20:5(5Z,8Z,11Z,14Z,17Z)/22:5(4Z,7Z,10Z,13Z,16Z)); Phosphate; TG(20:5(5Z,8Z,11Z,14Z,17Z)/22:5(4Z,7Z,10Z,13Z,16Z)/20:5(5Z,8Z,11Z,14Z,17Z)); Water

Summary
A triglyceride (TG, triacylglycerol, TAG, or triacylglyceride) is an ester derived from glycerol and three fatty acids. Triglycerides are the main constituents of body fat in humans and other animals, as well as vegetable fat. They are also present in the blood to enable the bidirectional transference of adipose fat and blood glucose from the liver, and are a major component of human skin oils. (Wikipedia) De novo biosynthesis of triglycerides is also known as the phosphatidic acid pathway, and it is mainly associated with the liver and adipose tissue. All membrane-localized enzymes are coloured dark green in the image. First, dihydroxyacetone phosphate (or glycerone phosphate) from glycolysis is used by the cytosolic enzyme glycerol-3-phosphate dehydrogenase [NAD(+)] to synthesize sn-glycerol 3-phosphate. Second, the mitochondrial outer membrane enzyme glycerol-3-phosphate acyltransferase esterifies an acyl-group to the sn-1 position of sn-glycerol 3-phosphate to form 1-acyl-sn-glycerol 3-phosphate (lysophosphatidic acid or LPA). The next three steps are localized to the endoplasmic reticulum membrane. The enzyme 1-acyl-sn-glycerol-3-phosphate acyltransferase converts LPA into phosphatidic acid (1,2-diacyl-sn-glycerol 3-phosphate) by esterifying an acyl-group to the sn-2 position of the glycerol backbone. Next, magnesium-dependent phosphatidate phosphatase catalyzes the conversion of phosphatidic acid into diacylglycerol. Last, the enzyme diacylglycerol O-acyltransferase synthesizes triacylglycerol from diacylglycerol and a fatty acyl-CoA.

References
PMID 16305752, PMID 16276094, PMID 11860120, PMID 19393038, PMID 11827942, PMID 12077321